Thiamine metabolism in Pantoea agglomerans 299R
Subsystem of Pantoea_agglomerans_299R_SEED_model (roschlec/phdproject), a genome-scale metabolic model of Pantoea agglomerans 299R. It holds 9 reactions and 9 genes.
The model file names no subsystems; reactions are grouped by the subsystem or pathway that their identifiers have in BiGG, VMH, KEGG or MetaCyc, so a group may be only a fragment of its pathway.

- Glycine -> 3 H+ + Iminoglycine in the cytosol_0. glycine oxidase (EC 1.4.3.19), encoded by fig|6666666.267997.peg.2025.
- H2O + Thiamin -> H+ + Toxopyrimidine + 4-Methyl-5--2-hydroxyethyl-thiazole in the cytosol_0. Thiamin hydrolase (EC 3.5.99.2), encoded by fig|6666666.267997.peg.3850 or fig|6666666.267997.peg.2662.
- ATP + Toxopyrimidine <-> ADP + H+ + 4-Amino-5-phosphomethyl-2-methylpyrimidine in the cytosol_0. ATP:4-amino-5-hydroxymethyl-2-methylpyrimidine 5-phosphotransferase (EC 2.7.1.49), encoded by fig|6666666.267997.peg.1281.
- ATP + H+ + 4-Amino-5-phosphomethyl-2-methylpyrimidine <-> ADP + 4-Amino-2-methyl-5-diphosphomethylpyrimidine in the cytosol_0. ATP:4-amino-2-methyl-5-phosphomethylpyrimidine phosphotransferase (EC 2.7.4.7), encoded by fig|6666666.267997.peg.1281.
- 4-Methyl-5--2-phosphoethyl-thiazole + 4-Amino-2-methyl-5-diphosphomethylpyrimidine <-> PPi + Thiamine phosphate in the cytosol_0. 2 methyl 4 amino 5 hydroxymethylpyrimidine diphosphate 4 methyl 5 2 phosphoethyl thiazole 2 methyl 4 aminopyridine 5 methenyltransferase (EC 2.5.1.3), encoded by fig|6666666.267997.peg.1041.
- ATP + H+ + Thiamine phosphate <-> ADP + TPP in the cytosol_0. ATP:thiamin-phosphate phosphotransferase (EC 2.7.4.16), encoded by fig|6666666.267997.peg.2493.
- ATP + Thiamin <-> ADP + H+ + Thiamine phosphate in the cytosol_0. ATP:thiamine phosphotransferase (EC 2.7.1.89), encoded by fig|6666666.267997.peg.870.
- ATP + 4-Methyl-5--2-hydroxyethyl-thiazole <-> ADP + H+ + 4-Methyl-5--2-phosphoethyl-thiazole in the cytosol_0. ATP:4-methyl-5-(2-hydroxyethyl)-thiazole 2-phosphotransferase (EC 2.7.1.50), encoded by fig|6666666.267997.peg.1280.
- Pyruvate + H+ + Glyceraldehyde3-phosphate -> CO2 + 1-deoxy-D-xylulose5-phosphate in the cytosol_0. 1-Deoxy-D-xylulose-5-phosphate pyruvate-lyase (carboxylating) (EC 2.2.1.7), encoded by fig|6666666.267997.peg.2496.

Genes: fig|6666666.267997.peg.1041, fig|6666666.267997.peg.1281, fig|6666666.267997.peg.2025, fig|6666666.267997.peg.3850, fig|6666666.267997.peg.2662, fig|6666666.267997.peg.2496, fig|6666666.267997.peg.1280, fig|6666666.267997.peg.2493, fig|6666666.267997.peg.870